Gut microbiome atlas model msp_0032: Phenylpropanoid biosynthesis
Organism: Alistipes onderdonkii (metagenomic species pangenome msp_0032)
4 reactions.
The model file names no subsystems; reactions are grouped by the subsystem or pathway that their identifiers have in BiGG, VMH, KEGG or MetaCyc, so a group may be only a fragment of its pathway.

- H+ + 4-Coumarate → CO2 + 4-Vinylphenol in the cytosol. phenylacrylic acid decarboxylase (EC 4.1.1.-), no gene assigned.
- H+ + Caffeate → CO2 + 3,4-Dihydroxystyrene in the cytosol. rxn02415 (EC 4.1.1.-), no gene assigned.
- H2O + beta-D-Glucosyl-2-coumarinate → D-Glucose + 2-Coumarinate in the cytosol. beta-D-Glucosyl-2-coumarinate glucohydrolase (EC 3.2.1.21), no gene assigned.
- S-Adenosyl-L-methionine + 5-Hydroxyferuloyl-CoA ⇌ S-Adenosyl-homocysteine + H+ + Sinapoyl-CoA in the cytosol. S-adenosyl-L-methionine:caffeoyl-CoA 3-O-methyltransferase (EC 2.1.1.104), no gene assigned.